One subsystem of 699035.5 (emmamglass/PATHGENN), a genome-scale metabolic model of Clostridioides difficile M120: 40 reactions and 48 genes.
The model file names no subsystems; reactions are grouped by the subsystem or pathway that their identifiers have in BiGG, VMH, KEGG or MetaCyc, so a group may be only a fragment of its pathway.
Gene identifiers with a prefix, such as ncn:BZZ01_15460, appear to be sequence matches in KEGG and can belong to other species.

- L-Glutamate1-semialdehyde <-> 5-Aminolevulinate in the cytosol. (S)-4-Amino-5-oxopentanoate 4,5-aminomutase (EC 5.4.3.8), encoded by ncn:BZZ01_15460.
- 2 5-Aminolevulinate -> 2 H2O + H+ + Porphobilinogen in the cytosol. 5-Aminolevulinate hydro-lyase(adding 5-aminolevulinate and (EC 4.2.1.24), encoded by cdf:CD630_34190.
- 4 Porphobilinogen + H2O -> 4 NH3 + Hydroxymethylbilane in the cytosol. (4-[2-carboxyethyl]-3-[carboxymethyl]pyrrol-2-yl)methyltransferase (hydrolysing) (EC 2.5.1.61, 4.3.1.8), encoded by cdf:CD630_34210.
- Hydroxymethylbilane <-> UroporphyrinogenIII + H2O in the cytosol. Hydroxymethylbilane hydro-lyase(cyclizing) (EC 4.2.1.75), encoded by cdf:CD630_34200 or ial:IALB_0540.
- 2 S-Adenosyl-L-methionine + UroporphyrinogenIII <-> Precorrin 2 + 2 S-Adenosyl-homocysteine + H+ in the cytosol. Uroporphyrinogen Methyltransferase (EC 2.1.1.107), encoded by cdf:CD630_34200.
- Precorrin 4 + S-Adenosyl-L-methionine <-> Precorrin 5 + S-Adenosyl-homocysteine + H+ in the cytosol. S-adenosyl-L-methionine:precorrin-4 C11 methyltransferase (EC 2.1.1.133), encoded by cdf:CD630_34260.
- Cobalt-precorrin 4 + S-Adenosyl-L-methionine <-> Cobalt-precorrin 5 + S-Adenosyl-homocysteine in the cytosol. Precorrin-4 C11-Methyltransferase (EC 2.1.1.133), encoded by cdf:CD630_34260.
- Cobalt-precorrin 5B + S-Adenosyl-L-methionine <-> Cobalt-precorrin 6 + S-Adenosyl-homocysteine + H+ in the cytosol. S-Adenosyl-L-Methionine:Cobalt-Precorrin-5B (C1)-Methyltransferase (EC 2.1.1.195), encoded by cdf:CD630_34290 or shi:Shel_21220 or fpra:CG447_11805 or fpr:FP2_02770 or pth:PTH_0951 or fpa:FPR_29210.
- Precorrin 3B + S-Adenosyl-L-methionine <-> Precorrin 4 + S-Adenosyl-homocysteine + 2 H+ in the cytosol. S-Adenosyl-L-methionine:precorrin-3B C17-methyltransferase (EC 2.1.1.131), encoded by cdf:CD630_34240 or fgo:C4N16_00305.
- Cobalt-precorrin 3 + S-Adenosyl-L-methionine <-> Cobalt-precorrin 4 + S-Adenosyl-homocysteine + H+ in the cytosol. precorrin-3B C17-methyltransferase (EC 2.1.1.131), encoded by cdf:CD630_34240 or fgo:C4N16_00305.
- NADPH + 2 H+ + Cobalt-precorrin 6 <-> Cobalt-precorrin 6B + NADP in the cytosol. precorrin-6A reductase (EC 1.3.1.54), encoded by cdf:CD630_34230.
- H2O + Cobalt-precorrin 5 <-> H+ + Acetaldehyde + Cobalt-precorrin 5B in the cytosol. Cobalt-Precorrin5A Hydrolase (EC 3.7.1.12), encoded by cdf:CD630_34250.
- NAD + Precorrin 2 <-> NADH + 2 H+ + Sirohydrochlorin in the cytosol. S-Adenosyl-L-methionine:uroporphyrin-III C-methyltransferase (EC 1.3.1.76), encoded by cdc:CD196_3194.
- Sirohydrochlorin + Fe2+ <-> Siroheme + 2 H+ in the cytosol. Sirohydrochlorin Ferrochelatase (EC 4.99.1.4), encoded by cdc:CD196_3194.
- Co2+ + Sirohydrochlorin <-> Cobalt-precorrin 2 + 2 H+ in the cytosol. Anaerobic Cobalt Chelatase (EC 4.99.1.3), encoded by kal:KALB_1452 or cdf:CD630_34220.
- 4 H+ + UroporphyrinogenIII -> 4 CO2 + CoproporphyrinogenIII in the cytosol. Uroporphyrinogen Iii Decarboxylase (EC 4.1.1.37), encoded by cdc:CD196_1655.
- CoproporphyrinogenIII + 2 S-Adenosyl-L-methionine <-> 2 5'-Deoxyadenosine + 2 CO2 + 2 L-Methionine + ProtoporphyrinogenIX in the cytosol. Coproporphyrinogen-Iii:S-Adenosyl-L-Methionine Oxidoreductase(Decarboxylating) (EC 1.3.98.3, 1.3.99.22), encoded by rus:RBI_I01273 or grl:LPB144_08830 or roc:HF520_03170.
- ProtoporphyrinogenIX + 3 mql7 <-> Protoporphyrin + 3 Menaquinol in the cytosol. protoporphyrinogen IX:menaquinone oxidoreductase (EC 1.3.5.3), encoded by cdc:CD196_1602 or mhaz:BHR79_08075 or hmn:HM131_02340.
- Mg + H2O + ATP + Protoporphyrin <-> Mg-protoporphyrin IX + ADP + Phosphate + 3 H+ in the cytosol. Magnesium-protoporphyrin IX chelatase (EC 6.6.1.1), encoded by cyb:CYB_0714.
- Protochlorophyllide + H2O + ATP + H+ <-> Chlorophyllide + ADP + Phosphate in the cytosol. Atp-Dependent Ferredoxin:Protochlorophyllide-A 7,8-Oxidoreductase (EC 1.18.-.-, 1.3.7.7), encoded by mdi:METDI5870.
- Precorrin 6B + NADP <-> Precorrin 6A + NADPH + H+ in the cytosol. precorrin-6Y:NADP+ oxidoreductase (EC 1.3.1.54), encoded by cdf:CD630_34230.
- O2 + 4 H+ + 4 Fe2+ <-> 4 fe3 + 2 H2O in the cytosol. Ferroxidase, Iron Ii:Oxygen Oxidoreductase (EC 1.16.3.1), encoded by cdf:CD630_28650 or saci:Sinac_7157 or tep:TepRe1_0133 or hcv:FTV88_2344.
- Cobalt-precorrin 8 <-> Cobyrinate + H+ in the cytosol. precorrin-8X methylmutase (EC 5.4.1.2, 5.4.99.60), encoded by cdf:CD630_34300.
- 2 H2O + 2 ATP + 2 L-Glutamine + Cobyrinate <-> Cob(II)yrinate diamide + 2 ADP + 2 Phosphate + 2 L-Glutamate + 2 H+ in the cytosol. Cobyrinate:L-Glutamine Amido-Ligase (Adp-Forming) (EC 6.3.5.11), encoded by cdc:CD196_3210.
- Adenosyl cobyrinate diamide + 4 H2O + 4 ATP + 4 L-Glutamine <-> Adenosylcobyric acid + 4 ADP + 4 Phosphate + 4 L-Glutamate + 4 H+ in the cytosol. adenosylcobyric acid synthase (glutamine-hydrolysing) (EC 6.3.5.10), encoded by cdf:CD630_34350.
- 2 H2O + 2 ATP + 2 L-Glutamine + Hydrogenobyrinate <-> Hydrogenobyrinate diamide + 2 ADP + 2 Phosphate + 2 L-Glutamate + 2 H+ in the cytosol. rxn06887 (EC 6.3.5.9), encoded by cdc:CD196_3210.
- H2O + ATP + Co2+ + Hydrogenobyrinate diamide <-> ADP + Phosphate + 5 H+ + Cob(II)yrinate diamide in the cytosol. Hydrogenobyrinic-Acid-A,C-Diamide:Cobalt Cobalt-Ligase (Adp-Forming) (EC 6.6.1.2), encoded by ruk:A4V00_03225.
- Adenosylcobyric acid + ATP + (R)-1-Aminopropan-2-yl phosphate <-> Adenosyl cobinamide phosphate + ADP + Phosphate + H+ in the cytosol. Adenosylcobinamide-Phosphate Synthase (EC 6.3.1.10), encoded by cdc:CD196_3209 or thv:ADU37_CDS17790.
- GTP + Adenosyl cobinamide <-> GDP + H+ + Adenosyl cobinamide phosphate in the cytosol. rxn04413 (EC 2.7.1.156), encoded by cdf:CD630_34380.
- GTP + Adenosyl cobinamide phosphate <-> Adenosylcobinamide-GDP + PPi in the cytosol. Adenosyl cobinamide phosphate guanyltransferase (EC 2.7.7.62), encoded by cdf:CD630_34380 or nid:NPIRD3C_0475.
- alpha-Ribazole + Adenosylcobinamide-GDP <-> H+ + GMP + Calomide in the cytosol. Cobs (EC 2.7.8.26), encoded by cdf:CD630_34370.
- Cbl + ATP <-> Calomide + Triphosphate in the cytosol. Atp:Cob(I)Alamin Co-Beta-Adenosyltransferase (EC 2.5.1.17), encoded by cdc:CD196_1794.
- Adenosyl cobinamide + ATP <-> Adenosyl cobinamide phosphate + ADP + H+ in the cytosol. Adenosyl cobinamide kinase (EC 2.7.1.156), encoded by cdf:CD630_34380.
- 1-Aminopropan-2-ol + ATP + Adenosylcobyric acid <-> Adenosyl cobinamide + ADP + Phosphate + H+ in the cytosol. adenosylcobyric acid:(R)-1-aminopropan-2-ol ligase (ADP-forming) (EC 6.3.1.10), encoded by cdc:CD196_3209 or thv:ADU37_CDS17790.
- Precorrin 8 + 3 H+ <-> Hydrogenobyrinate in the cytosol. Precorrin 8X 11,12-methylmutase (EC 5.4.1.2, 5.4.99.61), encoded by cdf:CD630_34300.
- ATP + L-Threonine <-> ADP + H+ + L-Threonine phosphate in the cytosol. threonine-phosphate synthase (EC 2.7.1.-, 2.7.1.177), encoded by cdf:CD630_34310.
- L-Threonine phosphate + H+ -> (R)-1-Aminopropan-2-yl phosphate + CO2 in the cytosol. L-threonine-O-3-phosphate carboxy-lyase (EC 4.1.1.81), encoded by cdc:CD196_2533 or cdf:CD630_34320.
- Dimethylbenzimidazole + Nicotinate ribonucleotide <-> H+ + Niacin + alpha-Ribazole 5'-phosphate in the cytosol. CobT (EC 2.4.2.21), encoded by cdf:CD630_34390.
- alpha-Ribazole 5'-phosphate + H2O -> alpha-Ribazole + Phosphate in the cytosol. alpha-ribazole 5-phosphate phosphatase (EC 3.1.3.73), encoded by cdc:CD196_3212 or thep:DYI95_010310.
- UroporphyrinogenI + 4 H+ -> CoproporphyrinogenI + 4 CO2 in the cytosol. RXN-10642 (EC 4.1.1.37), encoded by cdc:CD196_1655.

Subsystem: Porphyrin and chlorophyll metabolism